One subsystem of AGORA2 Shigella dysenteriae 1617, a genome-scale metabolic model of Shigella dysenteriae 1617, version 2.01: 21 reactions and 29 genes.

1. aconitase (half-reaction A, Citrate hydro-lyase), EC 4.2.1.3
   Citrate ⇌ cis-Aconitate + H2O  (cytosol)
   Genes: SD1617_RS18235

2. aconitase (half-reaction B, Isocitrate hydro-lyase), EC 4.2.1.3
   cis-Aconitate + H2O ⇌ Isocitrate  (cytosol)
   Genes: SD1617_RS18235

3. isocitrate dehydrogenase NAD irreversible
   Isocitrate + NAD+ → 2-Oxoglutarate + CO2 + NADH  (cytosol)

4. 2-oxoglutarate dehydrogenase, EC 1.2.4.2
   2-Oxoglutarate + H+ + Thiamine diphosphate → 3-Carboxy-1-hydroxypropyl-ThPP + CO2  (cytosol)
   Genes: 754093.3.3110_11.peg or 754093.3.3112_12.peg or 754093.3.3986_13.peg

5. 3-Carboxy-1-hydroxypropyl-ThPP:lipoamide, EC 1.2.4.2
   3-Carboxy-1-hydroxypropyl-ThPP + lipoamide ⇌ S-Succinyldihydrolipoamide + Thiamine diphosphate  (cytosol)
   Genes: 754093.3.3110_11.peg or 754093.3.3112_12.peg or 754093.3.3986_13.peg

6. Isocitrate Dehydrogenase (NADP), EC 1.1.1.42
   Isocitrate + NADP+ → 2-Oxoglutarate + CO2 + NADPH  (cytosol)
   Genes: 754093.3.5080_7.peg

7. Isocitrate lyase, EC 4.1.3.1
   Isocitrate → glyoxylate + Succinate  (cytosol)
   Genes: 754093.3.548_41.peg

8. succinate dehydrogenase
   FAD + Succinate → FADH2 + Fumarate  (cytosol)
   Genes: SD1617_RS13705 or SD1617_RS13710 or ((SD1617_RS13720 or SD1617_RS19930) and (SD1617_RS19925 or SD1617_RS13715) and unknown gene) or SD1617_RS19940 or SD1617_RS19935

9. fumarate reductase, EC 1.3.99.1
   Fumarate + Menaquinol 8 → Menaquinone 8 + Succinate  (cytosol)
   Genes: 754093.3.4537_22.peg or 754093.3.4539_24.peg or 754093.3.4540_26.peg

10. succinate dehydrogenase (irreversible) (menaquinone8)
   Menaquinone 8 + Succinate → Fumarate + Menaquinol 8  (cytosol)
   Genes: 754093.3.3104_29.peg or 754093.3.3105_33.peg

11. fumarate reductase, EC 1.3.99.1
   2-Demethylmenaquinol 8 + Fumarate → 2-Demethylmenaquinone 8 + Succinate  (cytosol)
   Genes: 754093.3.4537_22.peg or 754093.3.4539_24.peg or 754093.3.4540_26.peg

12. succinate dehydrogenase (irreversible), EC 1.3.5.2
   Ubiquinone-8 + Succinate → Fumarate + Ubiquinol-8  (cytosol)
   Genes: 754093.3.3104_29.peg or 754093.3.3105_33.peg

13. fumarate reductase, EC 1.3.99.1
   Fumarate + Ubiquinol-8 → Ubiquinone-8 + Succinate  (cytosol)

14. succinyl-CoA synthetase (ADP-forming), EC 6.2.1.5
   ATP + CoA + Succinate ⇌ ADP + phosphate + Succinyl-CoA  (cytosol)
   Genes: 754093.3.3113_21.peg or 754093.3.3114_20.peg

15. succinyl-CoA:enzyme N6-(dihydrolipoyl)lysine S-succinyltransferase, irreversible
   dihydrolipoamide + Succinyl-CoA → S-Succinyldihydrolipoamide + CoA  (cytosol)
   Genes: 754093.3.3110_11.peg or 754093.3.3112_12.peg or 754093.3.3986_13.peg

16. Fumarase, EC 4.2.1.2
   Fumarate + H2O ⇌ L-malate  (cytosol)
   Genes: 754093.3.4491_36.peg or 754093.3.5335_34.peg or 754093.3.5336_36.peg or 754093.3.695_34.peg

17. (S)-Malate:FAD oxidoreductase, irreversible
   FAD + L-malate → FADH2 + Oxaloacetate  (cytosol)
   Genes: SD1617_RS14840

18. Malate Dehydrogenase, EC 1.1.1.299, 1.1.1.37
   L-malate + NAD+ ⇌ H+ + NADH + Oxaloacetate  (cytosol)
   Genes: 754093.3.2194_38.peg

19. Oxaloacetate synthase, reversible, EC 2.3.3.1, 2.3.3.3, 4.1.3.7
   Citrate + CoA + H+ ⇌ Acetyl-CoA + H2O + Oxaloacetate  (cytosol)
   Genes: 754093.3.3102.peg

20. phosphoenolpyruvate carboxykinase, EC 4.1.1.49
   ATP + Oxaloacetate → ADP + CO2 + Phosphoenolpyruvate  (cytosol)
   Genes: SD1617_RS11170

21. succinate dehyrdogenase, EC 1.3.99.1
   FADH2 + Ubiquinone-8 ⇌ FAD + Ubiquinol-8  (cytosol)
   Genes: ((SD1617_RS13715 or SD1617_RS19925) and (SD1617_RS19930 or SD1617_RS13720)) or SD1617_RS13705 or SD1617_RS13710

Genes: 754093.3.3110_11.peg, 754093.3.3112_12.peg, 754093.3.3986_13.peg, SD1617_RS18235, 754093.3.4537_22.peg, 754093.3.4539_24.peg, 754093.3.4540_26.peg, 754093.3.4491_36.peg, 754093.3.5335_34.peg, 754093.3.5336_36.peg, 754093.3.695_34.peg, 754093.3.5080_7.peg, 754093.3.548_41.peg, SD1617_RS14840, 754093.3.2194_38.peg, 754093.3.3102.peg, SD1617_RS11170, SD1617_RS13705, SD1617_RS13710, SD1617_RS13720, SD1617_RS19930, SD1617_RS19925, SD1617_RS13715, SD1617_RS19940, SD1617_RS19935, 754093.3.3104_29.peg, 754093.3.3105_33.peg, 754093.3.3113_21.peg, 754093.3.3114_20.peg

Subsystem: Citric acid cycle